One subsystem of filtered-Reactions.tbl (DriesClose/Validation-PaRMMoSaHN), a genome-scale metabolic model of an organism or community that the file does not name: 21 reactions and 3 genes.

1. UDPglucuronate beta-D-glucuronosyltransferase(acceptor-unspecific), EC 2.4.1.17
   UDPglucuronate + Estrone <=> UDP + Estrone glucuronide  (cytosol)
   Genes: EGBHEG_21365 or EGBHEG_25485
   KEGG R02358; MetaNetX MNXR107460

2. UDPglucuronate beta-D-glucuronosyltransferase(acceptor-unspecific), EC 2.4.1.17
   2 H+ + 2 UDPglucuronate + Bilirubin => 2 UDP + Bilirubin-bisglucuronoside  (cytosol)
   Genes: EGBHEG_21365 or EGBHEG_25485
   MetaNetX MNXR107483

3. UDPglucuronate beta-D-glucuronosyltransferase(acceptor-unspecific), EC 2.4.1.17
   UDPglucuronate + Androsterone <=> UDP + Androsterone glucuronide  (cytosol)
   Genes: EGBHEG_21365 or EGBHEG_25485
   KEGG R02478; MetaNetX MNXR107535

4. 17beta-hydroxysteroid UDP-glucuronosyltransferase, EC 2.4.1.17
   UDPglucuronate + Testosterone <=> UDP + Testosterone glucuronide  (cytosol)
   Genes: EGBHEG_21365 or EGBHEG_25485
   KEGG R02502; MetaNetX MNXR107547

5. rxn02078, EC 2.4.1.17
   H+ + UDPglucuronate + Tretin M => UDP + Retinoyl glucuronide  (cytosol)
   Genes: EGBHEG_21365 or EGBHEG_25485
   KEGG R02902; MetaNetX MNXR107814

6. UDPglucuronate beta-D-glucuronosyltransferase(acceptor-unspecific), EC 2.4.1.17
   UDPglucuronate + Estradiol <=> UDP + Estradiol-17beta 3-glucuronide  (cytosol)
   Genes: EGBHEG_21365 or EGBHEG_25485
   KEGG R03091; MetaNetX MNXR107942

7. UDPglucuronate beta-D-glucuronosyltransferase(acceptor-unspecific), EC 2.4.1.17
   UDPglucuronate + Etiocholan-3alpha-ol-17-one <=> UDP + Etiocholan-3alpha-ol-17-one 3-glucuronide  (cytosol)
   Genes: EGBHEG_21365 or EGBHEG_25485
   KEGG R04352; MetaNetX MNXR108834

8. UDPglucuronate beta-D-glucuronosyltransferase(acceptor-unspecific), EC 2.4.1.17
   UDPglucuronate + 2-Methoxyestrone <=> UDP + 2-Methoxyestrone 3-glucuronide  (cytosol)
   Genes: EGBHEG_21365 or EGBHEG_25485
   KEGG R04353; MetaNetX MNXR108835

9. UDPglucuronate beta-D-glucuronosyltransferase(acceptor-unspecific), EC 2.4.1.17
   UDPglucuronate + 2-Methoxyestradiol-17beta <=> UDP + 2-Methoxy-estradiol-17beta 3-glucuronide  (cytosol)
   Genes: EGBHEG_21365 or EGBHEG_25485
   KEGG R04354; MetaNetX MNXR108836

10. UDPglucuronate beta-D-glucuronosyltransferase(acceptor-unspecific), EC 2.4.1.17
   UDPglucuronate + Estriol <=> UDP + 16-Glucuronide-estriol  (cytosol)
   Genes: EGBHEG_21365 or EGBHEG_25485
   KEGG R04683; MetaNetX MNXR109043

11. UDP-glucuronate beta-D-glucuronosyltransferase, EC 2.4.1.17
   UDPglucuronate + Trichloroethanol <=> UDP + Urochloralic acid  (cytosol)
   Genes: EGBHEG_21365 or EGBHEG_25485
   KEGG R07106; MetaNetX MNXR110814

12. 3'-Phosphoadenylylsulfate:phenol sulfotransferase, EC 2.8.2.1
   3-phosphoadenylylsulfate + Phenol => H+ + Adenosine 3-5-bisphosphate + Arylsulfate  (cytosol)
   Genes: EGBHEG_15380
   KEGG R01242; MetaNetX MNXR106881

13. rxn11787, EC 2.4.1.17
   UDPglucuronate + SN-38 <=> UDP + SN-38G  (cytosol)
   Genes: EGBHEG_21365 or EGBHEG_25485
   KEGG R08259; MetaNetX MNXR111814

14. rxn11789, EC 2.4.1.17
   UDPglucuronate + Codeine <=> UDP + Codeine-6-glucuronide  (cytosol)
   Genes: EGBHEG_21365 or EGBHEG_25485
   KEGG R08261; MetaNetX MNXR111816

15. rxn11790, EC 2.4.1.17
   UDPglucuronate + Morphine <=> UDP + Morphine-3-glucuronide  (cytosol)
   Genes: EGBHEG_21365 or EGBHEG_25485
   KEGG R08262; MetaNetX MNXR111817

16. rxn11791, EC 2.4.1.17
   UDPglucuronate + Morphine <=> UDP + Morphine-6-glucuronide  (cytosol)
   Genes: EGBHEG_21365 or EGBHEG_25485
   KEGG R08263; MetaNetX MNXR111818

17. UDPglucuronate beta-D-glucuronosyltransferase (acceptor-unspecific), EC 2.4.1.17
   UDPglucuronate + ROH <=> UDP + Glucuronide  (cytosol)
   Genes: EGBHEG_21365 or EGBHEG_25485
   KEGG R01383; MetaNetX MNXR106962

18. UDP-glucuronate glucuronohydrolase, EC 2.4.1.17
   H2O + UDPglucuronate => UDP + Glucuronate  (cytosol)
   Genes: EGBHEG_21365 or EGBHEG_25485
   KEGG R08615; MetaNetX MNXR105069

19. UDP-glucuronate glucuronohydrolase, EC 2.4.1.17
   H2O + UDPglucuronate => UDP + beta-D-Glucuronic acid  (cytosol)
   Genes: EGBHEG_21365 or EGBHEG_25485

20. R09426, EC 2.4.1.17
   UDPglucuronate + 4-(Methylnitrosamino)-1-(3-pyridyl)-1-butanol <=> UDP + 4-(Methylnitrosamino)-1-(3-pyridyl)-1-butanol glucuronide  (cytosol)
   Genes: EGBHEG_21365 or EGBHEG_25485

21. R09427, EC 2.4.1.17
   H+ + UDPglucuronate + 4-(Methylnitrosamino)-1-(3-pyridyl)-1-butanol <=> UDP + NNAL-N-glucuronide  (cytosol)
   Genes: EGBHEG_21365 or EGBHEG_25485

Subsystem: thyroid hormone metabolism II (via conjugation and/or degradation)